Path2Models BMID000000140902: Polycyclic aromatic hydrocarbon degradation
Organism: Halorhabdus utahensis (strain DSM 12940 / JCM 11049 / AX-2)
2 reactions and 6 genes.
The model assigns no subsystems; reactions are grouped by the KEGG pathway of their KEGG reaction, so a group may be only a fragment of its pathway. Arrows are two-way because the pipeline did not curate directions.

1. 4,5-Dihydroxyphthalate carboxy-lyase (3,4-dihydroxybenzoate-forming), EC 4.1.1.55
   H(+) + 4,5-dihydroxyphthalate(2-) ⇌ CO(2) + 3,4-dihydroxybenzoate  (intracellular)
   Genes: HUTA_RS06025 or HUTA_RS06030 or HUTA_RS06045 or MetaCyc_GH3V_1250_MONOMER or MetaCyc_GH3V_1251_MONOMER or MetaCyc_GH3V_1254_MONOMER

2. 4-Hydroxyphthalate carboxy-lyase, EC 4.1.1.55
   H(+) + 4-Hydroxyphthalate ⇌ CO(2) + 3-hydroxybenzoate  (intracellular)
   Genes: HUTA_RS06025 or HUTA_RS06030 or HUTA_RS06045

Genes: HUTA_RS06025, HUTA_RS06030, HUTA_RS06045, MetaCyc_GH3V_1250_MONOMER, MetaCyc_GH3V_1251_MONOMER, MetaCyc_GH3V_1254_MONOMER